Nicotinate and nicotinamide metabolism in Syntrophus aciditrophicus (strain SB)
Subsystem of Path2Models BMID000000140241, a genome-scale metabolic model of Syntrophus aciditrophicus (strain SB). It holds 18 reactions and 22 genes.
The model assigns no subsystems; reactions are grouped by the KEGG pathway of their KEGG reaction, so a group may be only a fragment of its pathway. Arrows are two-way because the pipeline did not curate directions.

1. L-aspartate:oxygen oxidoreductase (MNXR55085_i), EC 1.4.3.16
   H(+) + hydrogen peroxide + Iminoaspartate ⇌ dioxygen + L-aspartate(1-)  (intracellular)
   Genes: SYN_00424 or SYN_00729 or MetaCyc_GHXT_2197_MONOMER

2. L-aspartate:NADP+ oxidoreductase (deaminating) (MNXR60407_i), EC 1.4.1.21
   H(+) + H(+) + Iminoaspartate + NADPH ⇌ L-aspartate(1-) + NADP(+)  (intracellular)
   Genes: SYN_00424 or SYN_00729

3. L-aspartate:NAD+ oxidoreductase (deaminating) (MNXR55081_i), EC 1.4.1.21
   H(+) + H(+) + NADH(2-) + Iminoaspartate ⇌ L-aspartate(1-) + NAD(+)  (intracellular)
   Genes: SYN_00424 or SYN_00729

4. Deamido-NAD+:L-glutamine amido-ligase (AMP-forming) (MNXR33034_i), EC 6.3.1.5, 6.3.5.1
   H2O + ATP + deamido-NAD(2-) + L-glutamine zwitterion ⇌ H(+) + diphosphate(3-) + AMP + NAD(+) + L-glutamate  (intracellular)
   Genes: SYN_01307 or MetaCyc_GHXT_1964_MONOMER

5. NAD+ phosphohydrolase (MNXR3745_i), EC 3.6.1.22, 3.6.1.9, 6.5.1.2
   H2O + NAD(+) ⇌ 2 H(+) + AMP + beta-nicotinamide D-ribonucleotide  (intracellular)
   Genes: SYN_00716 or MetaCyc_GHXT_593_MONOMER

6. ATP:nicotinamide-nucleotide adenylyltransferase (MNXR3827_i), EC 2.7.7.1, 2.7.7.18
   H(+) + ATP + beta-nicotinamide D-ribonucleotide ⇌ diphosphate(3-) + NAD(+)  (intracellular)
   Genes: SYN_02003 or SYN_00623 or MetaCyc_GHXT_138_MONOMER

7. ATP:NAD+ 2'-phosphotransferase (MNXR3759_i), EC 2.7.1.23
   H(+) + NADP(+) + ADP ⇌ ATP + NAD(+)  (intracellular)
   Genes: SYN_02863 or MetaCyc_GHXT_1337_MONOMER

8. deamido-NAD+:ammonia ligase (AMP-forming) (MNXR3769_i), EC 6.3.1.5, 6.3.5.1
   H(+) + diphosphate(3-) + AMP + NAD(+) ⇌ NH4(+) + ATP + deamido-NAD(2-)  (intracellular)
   Genes: SYN_01307 or MetaCyc_GHXT_1964_MONOMER

9. Deamino-NAD+ nucleotidohydrolase (MNXR1659_i), EC 3.6.1.22, 3.6.1.9
   H2O + deamido-NAD(2-) ⇌ 2 H(+) + AMP + nicotinate beta-D-ribonucleotide  (intracellular)
   Genes: SYN_00716

10. Nicotinate-nucleotide:pyrophosphate phosphoribosyltransferase (carboxylating) (MNXR55770_i), EC 2.4.2.19
   2 H(+) + 5-phosphoribosyl diphosphate + quinolinate(2-) ⇌ diphosphate(3-) + CO(2) + nicotinate beta-D-ribonucleotide  (intracellular)
   Genes: SYN_02885 or MetaCyc_GHXT_1988_MONOMER

11. Nicotinate D-ribonucleotide phosphohydrolase (MNXR3870_i), EC 3.1.3.5
   nicotinate beta-D-ribonucleotide + H2O ⇌ beta-D-ribosylnicotinate + phosphate  (intracellular)
   Genes: SYN_01984 or SYN_02264

12. ATP:nicotinamide-nucleotide adenylyltransferase (MNXR3836_i), EC 2.7.7.1, 2.7.7.18
   H(+) + nicotinate beta-D-ribonucleotide + ATP ⇌ diphosphate(3-) + deamido-NAD(2-)  (intracellular)
   Genes: SYN_02003 or SYN_00623 or MetaCyc_GHXT_1813_MONOMER

13. Nicotinamide amidohydrolase (MNXR3835_i), EC 3.5.1.19
   H2O + nicotinamide ⇌ NH4(+) + nicotinate  (intracellular)
   Genes: MetaCyc_GHXT_2565_MONOMER

14. NADPH:NAD+ oxidoreductase (MNXR3771_i), EC 1.6.1.1, 1.6.1.2
   NADPH + NAD(+) ⇌ NADH(2-) + NADP(+)  (intracellular)
   Genes: SYN_02863

15. NADP+ 2'-phosphohydrolase (MNXR3767_i), EC 3.1.3.-
   H2O + NADP(+) ⇌ NAD(+) + phosphate  (intracellular)

16. Nicotinamide ribonucleotide phosphohydrolase (MNXR15016_i), EC 3.1.3.5
   H2O + beta-nicotinamide D-ribonucleotide ⇌ beta-nicotinamide D-riboside + phosphate  (intracellular)
   Genes: SYN_01984 or SYN_02264 or MetaCyc_GHXT_593_MONOMER

17. ATP:N-ribosylnicotinamide 5'-phosphotransferase (MNXR4644_i), EC 2.7.1.22
   H(+) + beta-nicotinamide D-ribonucleotide + ADP ⇌ beta-nicotinamide D-riboside + ATP  (intracellular)

18. glycerone phosphate:iminosuccinate alkyltransferase (cyclizing) (MNXR55871_i), EC 2.5.1.72
   Iminoaspartate + glycerone phosphate ⇌ 2 H2O + quinolinate(2-) + phosphate  (intracellular)
   Genes: SYN_01258 or SYN_02758 or MetaCyc_GHXT_919_MONOMER or MetaCyc_GHXT_2539_MONOMER

Genes: SYN_00716, SYN_00424, SYN_00729, MetaCyc_GHXT_2197_MONOMER, SYN_01258, SYN_02758, MetaCyc_GHXT_919_MONOMER, MetaCyc_GHXT_2539_MONOMER, SYN_02885, MetaCyc_GHXT_1988_MONOMER, SYN_01984, SYN_02264, SYN_02003, SYN_00623, MetaCyc_GHXT_1813_MONOMER, SYN_01307, MetaCyc_GHXT_1964_MONOMER, MetaCyc_GHXT_593_MONOMER, MetaCyc_GHXT_138_MONOMER, SYN_02863, MetaCyc_GHXT_1337_MONOMER, MetaCyc_GHXT_2565_MONOMER